AGORA2 Acinetobacter baumannii NIPH 146: Vitamin B2 metabolism
Organism: Acinetobacter baumannii NIPH 146
13 reactions and 13 genes.

- D-ribulose 5-phosphate(2-) → 3,4-dihydroxy-2-butanone 4-phosphate + Formate + H+ in the cytosol. 3,4-Dihydroxy-2-butanone-4-phosphate synthase (EC 4.1.99.12), encoded by 1217639.3."1257_6.peg or 1217639.3.394_6".peg.
- 4-(1-D-Ribitylamino)-5-aminouracil + 3,4-dihydroxy-2-butanone 4-phosphate → 6,7-Dimethyl-8-(1-D-ribityl)lumazine + 2 H2O + phosphate in the cytosol. riboflavin synthase (EC 2.5.1.9), encoded by 1217639.3.395_8.peg.
- 2 6,7-Dimethyl-8-(1-D-ribityl)lumazine → 4-(1-D-Ribitylamino)-5-aminouracil + Riboflavin in the cytosol. riboflavin synthase (EC 2.5.1.9), encoded by 1217639.3.744_10.peg.
- ATP + Riboflavin → ADP + FMN + H+ in the cytosol. Riboflavin Kinase (EC 2.7.1.26), encoded by 1217639.3.524_17_19.peg.
- ATP + FMN + H+ → FAD + Diphosphate in the cytosol. FMN Adenylyltransferase (EC 2.7.7.2), encoded by 1217639.3.524_17_19.peg.
- FMN + H+ + NADH → Reduced FMN + NAD+ in the cytosol. FMN reductase (EC 1.5.1.29), encoded by F979_RS05755.
- 2,5-Diamino-6-(ribosylamino)-4-(3H)-pyrimidinone 5-phosphate + H2O + H+ → 5-Amino-6-(5-phosphoribosylamino)uracil + Ammonium in the cytosol. diaminohydroxyphosphoribosylaminopryrimidine deaminase (25drapp) (EC 3.5.4.26), encoded by 1217639.3.742_2_5.peg.
- 5-Amino-6-(5-phosphoribosylamino)uracil + H+ + NADPH → 5-Amino-6-(5-phosphoribitylamino)uracil + NADP+ in the cytosol. 5-amino-6-(5-phosphoribosylamino)uracil reductase (EC 1.1.1.193), encoded by 1217639.3.742_2_5.peg.
- 5-Amino-6-(5-phosphoribitylamino)uracil + H2O → 4-(1-D-Ribitylamino)-5-aminouracil + phosphate in the cytosol. pyrimidine phosphatase (EC 3.1.3.-), no gene assigned.
- GTP + 3 H2O → 2,5-Diamino-6-hydroxy-4-(5-phosphoribosylamino)-pyrimidine + Formate + 2 H+ + Diphosphate in the cytosol. GTP cyclohydrolase II (EC 3.5.4.25), encoded by 1217639.3."394_6.peg or 1217639.3.91".peg.
- 2,5-Diamino-6-hydroxy-4-(5-phosphoribosylamino)-pyrimidine + H2O + H+ → 5-Amino-6-(5-phosphoribosylamino)uracil + Ammonium in the cytosol. diaminohydroxyphosphoribosylaminopyrimidine deaminase (EC 3.5.4.26), encoded by F979_RS07960 and F979_RS07960.
- ATP + GTP → AMP + Guanosine 3-diphosphate 5-triphosphate + H+ in the cytosol. GTP diphosphokinase (EC 2.7.6.5), encoded by F979_RS09645 or F979_RS05000.
- H2O + NMN → phosphate + N-Ribosylnicotinamide in the cytosol. 5-Nucleotidase (dTMP) (EC 3.1.3.35, 3.1.3.5, 3.1.3.89), encoded by F979_RS15830.